A KEGG organism pathway
Organism: Danio rerio (zebrafish) (Eukaryotes > Animals > Fishes > Cypriniformes) (part 6 of 13)
The steps and any description are KEGG's general ones. This genome's genes are matched to them by orthology.

Reaction sequence 94 (genes listed for only part of it):
Alternative to step 5: Glyoxylate <=> Glycine. L-Alanine + Glyoxylate <=> Pyruvate + Glycine (R00369, EC 2.6.1.44). Catalysed by alanine-glyoxylate transaminase / (R)-3-amino-2-methylpropionate-pyruvate transaminase: agxt2; alanine-glyoxylate transaminase / serine-glyoxylate transaminase / serine-pyruvate transaminase: agxta, agxtb.
6. Glycine <=> L-Serine. Reaction R00945 (shmt2, shmt1), as in step 1 of reaction sequence 38.
7. L-Serine + Glyoxylate <=> Hydroxypyruvate + Glycine (R00588, EC 2.6.1.45). Catalysed by alanine-glyoxylate transaminase / serine-glyoxylate transaminase / serine-pyruvate transaminase: agxta, agxtb.
8. Hydroxypyruvate <=> D-Glycerate. D-Glycerate + NAD+ <=> Hydroxypyruvate + NADH + H+ (R01388, EC 1.1.1.81). Catalysed by glyoxylate/hydroxypyruvate reductase: grhprb (402985), grhpra (497183). Alternatively: D-Glycerate + NADP+ <=> Hydroxypyruvate + NADPH + H+ (R01392, EC 1.1.1.79, 1.1.1.81). Catalysed by glyoxylate/hydroxypyruvate reductase: grhprb, grhpra.
9. D-Glycerate <=> 3-Phospho-D-glycerate. Reaction R01514. No gene is listed for this step.
10. From the product of step 7: Glycine <=> Ammonia. Reaction R01221 (gldc, dld, amt, gcshb, gcsha), as in step 4 of reaction sequence 54.

Reaction sequence 95 (genes listed for only part of it):
1. GTP <=> Formamidopyrimidine nucleoside triphosphate. Reaction R00428 (gch1, gch2), as in step 1 of reaction sequence 30.
2. Formamidopyrimidine nucleoside triphosphate <=> 2,5-Diaminopyrimidine nucleoside triphosphate. Reaction R05046 (gch1, gch2), as in step 2 of reaction sequence 30.
3. 2,5-Diaminopyrimidine nucleoside triphosphate <=> 2,5-Diamino-6-(5'-triphosphoryl-3',4'-trihydroxy-2'-oxopentyl)-amino-4-oxopyrimidine. Reaction R05048 (gch1, gch2), as in step 3 of reaction sequence 30.
4. 2,5-Diamino-6-(5'-triphosphoryl-3',4'-trihydroxy-2'-oxopentyl)-amino-4-oxopyrimidine <=> 7,8-Dihydroneopterin 3'-triphosphate. Reaction R04639 (gch1, gch2), as in step 4 of reaction sequence 30.
5. 7,8-Dihydroneopterin 3'-triphosphate <=> Dihydroneopterin phosphate. Reaction R04638. No gene is listed for this step.
6. Dihydroneopterin phosphate <=> 7,8-Dihydroneopterin. Reaction R04621. No gene is listed for this step.
Alternative to steps 5-6: 7,8-Dihydroneopterin 3'-triphosphate <=> 7,8-Dihydroneopterin. 7,8-Dihydroneopterin 3'-triphosphate + 3 H2O <=> 7,8-Dihydroneopterin + 3 Orthophosphate (R04620, EC 3.1.3.1). Catalysed by alkaline phosphatase: alp3 (100330410), alpl (393982), alpi.1 (541539), alpi.2 (574009).
7. 7,8-Dihydroneopterin <=> 6-(Hydroxymethyl)-7,8-dihydropterin. Reaction R03504. No gene is listed for this step.
8. 6-(Hydroxymethyl)-7,8-dihydropterin <=> 6-Hydroxymethyl-7,8-dihydropterin diphosphate. Reaction R03503. No gene is listed for this step.
9. From the product of step 7: 6-(Hydroxymethyl)-7,8-dihydropterin <=> Dihydropteroate. Reaction R03066. No gene is listed for this step.
10. From the product of step 8: 6-Hydroxymethyl-7,8-dihydropterin diphosphate <=> Dihydropteroate. Reaction R03067. No gene is listed for this step.
11. Dihydropteroate <=> Dihydrofolate. ATP + Dihydropteroate + L-Glutamate <=> ADP + Orthophosphate + Dihydrofolate (R02237, EC 6.3.2.17). Catalysed by folylpolyglutamate synthase: fpgs (406746).
12. Dihydrofolate <=> Tetrahydrofolate. Tetrahydrofolate + NAD+ <=> Dihydrofolate + NADH + H+ (R00936, EC 1.5.1.3). Catalysed by dihydrofolate reductase: zgc:153031 (557552), dhfr (81882). Alternatively: Tetrahydrofolate + NADP+ <=> Dihydrofolate + NADPH + H+ (R00939, EC 1.5.1.3). Catalysed by dihydrofolate reductase: zgc:153031, dhfr.

Reaction sequence 96 (genes listed for only part of it):
1. L-Tryptophan <=> L-Formylkynurenine. Reaction R00678 (tdo2a, tdo2b, ido1), as in step 1 of reaction sequence 23.
2. L-Formylkynurenine <=> L-Kynurenine. Reaction R01959 (afmid), as in step 2 of reaction sequence 23.
3. L-Kynurenine <=> 3-Hydroxy-L-kynurenine. Reaction R01960 (kmo), as in step 3 of reaction sequence 23.
4. 3-Hydroxy-L-kynurenine <=> 3-Hydroxyanthranilate. Reaction R02668 (kynu), as in step 4 of reaction sequence 23.
5. 3-Hydroxyanthranilate <=> 2-Amino-3-carboxymuconate semialdehyde. Reaction R02665 (haao), as in step 5 of reaction sequence 23.
6. 2-Amino-3-carboxymuconate semialdehyde <=> Quinolinate. Quinolinate + H2O <=> 2-Amino-3-carboxymuconate semialdehyde (R04293). Non-enzymatic.
7. Quinolinate <=> Nicotinate D-ribonucleotide. Reaction R03348. No gene is listed for this step.
8. Nicotinate D-ribonucleotide <=> Deamino-NAD+. ATP + Nicotinate D-ribonucleotide <=> Diphosphate + Deamino-NAD+ (R03005, EC 2.7.7.1, 2.7.7.18). Catalysed by nicotinamide mononucleotide adenylyltransferase: nmnat2 (336257), nmnat1 (550322).
9. Deamino-NAD+ <=> NAD+. ATP + Deamino-NAD+ + L-Glutamine + H2O <=> AMP + Diphosphate + NAD+ + L-Glutamate (R00257, EC 6.3.5.1). Catalysed by NAD+ synthase (glutamine-hydrolysing): nadsyn1 (798974).

Reaction sequence 97:
1. L-Glutamine <=> Carbamoyl phosphate. 2 ATP + L-Glutamine + HCO3- + H2O <=> 2 ADP + Orthophosphate + L-Glutamate + Carbamoyl phosphate (R00575, EC 6.3.5.5). Catalysed by carbamoyl-phosphate synthase / aspartate carbamoyltransferase / dihydroorotase: cad (266992).
2. Carbamoyl phosphate <=> N-Carbamoyl-L-aspartate. Carbamoyl phosphate + L-Aspartate <=> Orthophosphate + N-Carbamoyl-L-aspartate (R01397, EC 2.1.3.2). Catalysed by carbamoyl-phosphate synthase / aspartate carbamoyltransferase / dihydroorotase: cad.
3. N-Carbamoyl-L-aspartate <=> (S)-Dihydroorotate. (S)-Dihydroorotate + H2O <=> N-Carbamoyl-L-aspartate (R01993, EC 3.5.2.3). Catalysed by carbamoyl-phosphate synthase / aspartate carbamoyltransferase / dihydroorotase: cad.
4. (S)-Dihydroorotate <=> Orotate. (S)-Dihydroorotate + Quinone <=> Orotate + Hydroquinone (R01868, EC 1.3.5.2). Catalysed by dihydroorotate dehydrogenase: dhodh (494065).
5. Orotate + 5-Phospho-alpha-D-ribose 1-diphosphate <=> Orotidine 5'-phosphate. Orotidine 5'-phosphate + Diphosphate <=> Orotate + 5-Phospho-alpha-D-ribose 1-diphosphate (R01870, EC 2.4.2.10). Catalysed by uridine monophosphate synthetase: umps (393143).
6. Orotidine 5'-phosphate <=> UMP. Orotidine 5'-phosphate <=> UMP + CO2 (R00965, EC 4.1.1.23). Catalysed by uridine monophosphate synthetase: umps.

Reaction sequence 98 (genes listed for only part of it):
1. Propanoyl-CoA <=> Propenoyl-CoA. Electron-transferring flavoprotein + Propanoyl-CoA <=> Reduced electron-transferring flavoprotein + Propenoyl-CoA (R04432, EC 1.3.8.1). Catalysed by butyryl-CoA dehydrogenase: acads. Alternatively: Propanoyl-CoA + Oxygen <=> Propenoyl-CoA + Hydrogen peroxide (R12356, EC 1.3.3.6). Catalysed by acyl-CoA oxidase: acox3, acox1.
2. Propenoyl-CoA <=> 3-Hydroxypropionyl-CoA. 3-Hydroxypropionyl-CoA <=> Propenoyl-CoA + H2O (R03045, EC 4.2.1.17). Catalysed by enoyl-CoA hydratase: echs1; enoyl-CoA hydratase / 3-hydroxyacyl-CoA dehydrogenase / 3,2-trans-enoyl-CoA isomerase: ehhadh; enoyl-CoA hydratase / long-chain 3-hydroxyacyl-CoA dehydrogenase: hadhaa, hadhab.
3. 3-Hydroxypropionyl-CoA <=> 3-Hydroxypropanoate. 3-Hydroxypropanoate + CoA <=> 3-Hydroxypropionyl-CoA + H2O (R03158, EC 3.1.2.4). Catalysed by 3-hydroxyisobutyryl-CoA hydrolase: hibch (798364).
4. 3-Hydroxypropanoate <=> 3-Oxopropanoate. Reaction R01608. No gene is listed for this step.
5. 3-Oxopropanoate <=> Acetyl-CoA. 3-Oxopropanoate + CoA + NAD+ <=> Acetyl-CoA + CO2 + NADH + H+ (R00705, EC 1.2.1.18, 1.2.1.27). Catalysed by malonate-semialdehyde dehydrogenase (acetylating) / methylmalonate-semialdehyde dehydrogenase: aldh6a1 (436647). Alternatively: 3-Oxopropanoate + CoA + NADP+ <=> Acetyl-CoA + CO2 + NADPH + H+ (R00706, EC 1.2.1.18). Catalysed by malonate-semialdehyde dehydrogenase (acetylating) / methylmalonate-semialdehyde dehydrogenase: aldh6a1.

Reaction sequence 99 (genes listed for only part of it):
1. L-Glutamyl-tRNA(Glu) <=> (S)-4-Amino-5-oxopentanoate. Reaction R04109. No gene is listed for this step.
2. (S)-4-Amino-5-oxopentanoate <=> 5-Aminolevulinate. Reaction R02272. No gene is listed for this step.
3. 5-Aminolevulinate <=> Porphobilinogen. Reaction R00036 (alad), as in step 2 of reaction sequence 21.
4. Porphobilinogen <=> Hydroxymethylbilane. Reaction R00084 (hmbsb, hmbsa), as in step 3 of reaction sequence 21.
5. Hydroxymethylbilane <=> Uroporphyrinogen III. Reaction R03165 (uros), as in step 4 of reaction sequence 21.
6. Uroporphyrinogen III <=> Coproporphyrinogen III. Reaction R03197 (urod), as in step 5 of reaction sequence 21.
7. Coproporphyrinogen III <=> Coproporphyrin III. Coproporphyrinogen III + 3 Oxygen <=> Coproporphyrin III + 3 Hydrogen peroxide (R04178, EC 1.3.3.15). Catalysed by protoporphyrinogen/coproporphyrinogen III oxidase: ppox.
8. Coproporphyrin III <=> Fe-coproporphyrin III. Fe-coproporphyrin III + 2 H+ <=> Coproporphyrin III + Fe2+ (R11329, EC 4.99.1.9). Catalysed by protoporphyrin/coproporphyrin ferrochelatase: fech.
9. Fe-coproporphyrin III <=> Heme. Reaction R11522. No gene is listed for this step.

Reaction sequence 100 (genes listed for only part of it):
1. Pregnenolone <=> 17alpha-Hydroxypregnenolone. Reaction R03783 (cyp17a1, cyp17a2), as in step 1 of reaction sequence 27.
2. 17alpha-Hydroxypregnenolone <=> 17alpha-Hydroxyprogesterone. 17alpha-Hydroxypregnenolone + NAD+ <=> 17alpha-Hydroxyprogesterone + NADH + H+ (R03327, EC 1.1.1.145, 5.3.3.1). Catalysed by 3beta-hydroxy-Delta5-steroid dehydrogenase / steroid Delta-isomerase: hsd3b2, hsd3b1.
3. 17alpha-Hydroxyprogesterone <=> 5alpha-Pregnan-17alpha-ol-3,20-dione. 5alpha-Pregnan-17alpha-ol-3,20-dione + NADP+ <=> 17alpha-Hydroxyprogesterone + NADPH + H+ (R13215, EC 1.3.1.22). Catalysed by 3-oxo-5-alpha-steroid 4-dehydrogenase 1: srd5a1.
4. 5alpha-Pregnan-17alpha-ol-3,20-dione <=> 5alpha-Pregnane-3alpha,17alpha-diol-20-one. Reaction R13216 or R13217. No gene is listed for this step.
5. 5alpha-Pregnane-3alpha,17alpha-diol-20-one <=> Androsterone. 5alpha-Pregnane-3alpha,17alpha-diol-20-one + [Reduced NADPH---hemoprotein reductase] + Oxygen <=> Androsterone + Acetate + [Oxidized NADPH---hemoprotein reductase] + H2O (R13218, EC 1.14.14.32). Catalysed by steroid 17alpha-monooxygenase / 17alpha-hydroxyprogesterone deacetylase: cyp17a1, cyp17a2.
6. Androsterone <=> Androstan-3alpha,17beta-diol. Androsterone + NADPH + H+ <=> Androstan-3alpha,17beta-diol + NADP+ (R13219, EC 1.1.1.64). Catalysed by testosterone 17beta-dehydrogenase (NADP+): hsd17b3.
7. Androstan-3alpha,17beta-diol <=> Dihydrotestosterone. Androstan-3alpha,17beta-diol + NAD+ <=> Dihydrotestosterone + NADH + H+ (R04330, EC 1.1.1.-). Catalysed by 11-cis-retinol dehydrogenase / 3alpha-hydroxysteroid dehydrogenase: rdh5 (556528).

Reaction sequence 101 (genes listed for only part of it):
1. [Protein]-L-serine + UDP-N-acetyl-D-galactosamine <=> Tn antigen. UDP-N-acetyl-D-galactosamine + [Protein]-L-serine <=> UDP + Tn antigen (R05907, EC 2.4.1.41). Catalysed by polypeptide N-acetylgalactosaminyltransferase: galnt18a (100170813), galnt18b (100310831), galnt13 (100330695), galnt3 (100331984), galnt5 (100334784), galnt8b.2 (100535692), galnt6 (406477), galnt4 (503760), galnt7 (553668), galnt11 (558716), galnt1 (559073), galnt8b.1 (559373), galnt12 (559736), galnt14 (562739), galnt17 (567794), galnt8a.2 (568500), galnt8a.1 (568547), 568645, galntl6 (568915), galnt2 (570248), galnt9 (797549), galnt16 (799387).
2. Tn antigen <=> Thomsen-Friedenreich antigen. UDP-D-galactose + Tn antigen <=> UDP + Thomsen-Friedenreich antigen (R05908, EC 2.4.1.122). Catalysed by glycoprotein-N-acetylgalactosamine 3-beta-galactosyltransferase: c1galt1lb (337131), c1galt1a (555344), c1galt1la (557675); C1GALT1-specific chaperone 1: c1galt1c1 (324052).
3. Thomsen-Friedenreich antigen <=> (Gal)1 (GalNAc)1 (GlcNAc)1 (Ser/Thr)1. UDP-N-acetyl-D-glucosamine + Thomsen-Friedenreich antigen <=> UDP + G00025 (R05912, EC 2.4.1.102). Catalysed by N-acetylglucosaminyltransferase 3, mucin type: gcnt3 (100332076); beta-1,6-N-acetylglucosaminyltransferase 4: gcnt4a (324510).
4. From the product of step 1: Tn antigen <=> (GalNAc)1 (GlcNAc)1 (Ser/Thr)1. Reaction R05909. No gene is listed for this step.
5. (GalNAc)1 (GlcNAc)1 (Ser/Thr)1 <=> (GalNAc)1 (GlcNAc)2 (Ser/Thr)1. UDP-N-acetyl-D-glucosamine + G00028 <=> UDP + G00029 (R05915, EC 2.4.1.148). Catalysed by N-acetylglucosaminyltransferase 3, mucin type: gcnt3.
6. From the product of step 1: Tn antigen <=> (GalNAc)1 (GlcNAc)1 (Ser/Thr)1. Reaction R05910. No gene is listed for this step.

Reaction sequence 102 (genes listed for only part of it):
1. L-Aspartate <=> Iminoaspartate. L-Aspartate + NAD+ <=> Iminoaspartate + NADH + H+ (R07410, EC 1.4.1.21). Catalysed by aspartate dehydrogenase: aspdh (447919). Alternatively: L-Aspartate + NADP+ <=> Iminoaspartate + NADPH + H+ (R07407, EC 1.4.1.21). Catalysed by aspartate dehydrogenase: aspdh.
2. Iminoaspartate <=> Quinolinate. Reaction R04292. No gene is listed for this step.
3. Quinolinate <=> Nicotinate D-ribonucleotide. Reaction R03348. No gene is listed for this step.
4. Nicotinate D-ribonucleotide <=> Deamino-NAD+. Reaction R03005 (nmnat2, nmnat1), as in step 8 of reaction sequence 96.
5. Deamino-NAD+ <=> NAD+. Reaction R00257 (nadsyn1), as in step 9 of reaction sequence 96.

Reaction sequence 103:
1. Octanoyl-[acp] <=> [Lipoyl-carrier protein E2]-N6-octanoyl-L-lysine. Octanoyl-[acp] + Lipoyl-carrier protein E2 <=> [Lipoyl-carrier protein E2]-N6-octanoyl-L-lysine + Acyl-carrier protein (R12427, EC 2.3.1.181). Catalysed by lipoyltransferase 1: lipt1.
2. [Lipoyl-carrier protein E2]-N6-octanoyl-L-lysine <=> Enzyme N6-(dihydrolipoyl)lysine. [Lipoyl-carrier protein E2]-N6-octanoyl-L-lysine + [Fe-S] cluster scaffold protein carrying a [4Fe-4S]2+ cluster + 2 S-Adenosyl-L-methionine + 2 Reduced [2Fe-2S] ferredoxin + 8 H+ <=> Enzyme N6-(dihydrolipoyl)lysine + [Fe-S] cluster scaffold protein + 2 Hydrogen sulfide + 4 Fe2+ + 2 L-Methionine + 2 5'-Deoxyadenosine + 2 Oxidized [2Fe-2S] ferredoxin (R12423, EC 2.8.1.8). Catalysed by lipoyl synthase: lias.
3. From the substrate of step 1: Octanoyl-[acp] <=> [Glycine cleavage system H]-N6-octanoyl-L-lysine. Reaction R12428 (lipt2), as in step 1 of reaction sequence 78.
4. [Glycine cleavage system H]-N6-octanoyl-L-lysine <=> Dihydrolipoylprotein. Reaction R12424 (lias), as in step 2 of reaction sequence 78.

Reaction sequence 104 (genes listed for only part of it):
1. Betaine <=> N,N-Dimethylglycine. Reaction R13016. No gene is listed for this step.
2. N,N-Dimethylglycine <=> Sarcosine. Reaction R01565 (dmgdh), as in step 2 of reaction sequence 79.
3. Sarcosine <=> Glycine. Sarcosine + H2O + Oxygen <=> Glycine + Formaldehyde + Hydrogen peroxide (R00610, EC 1.5.3.1). Catalysed by sarcosine oxidase / L-pipecolate oxidase: pipox (558601).
4. Glycine <=> L-Serine. Reaction R00945 (shmt2, shmt1), as in step 1 of reaction sequence 38.
5. L-Serine <=> Pyruvate. L-Serine <=> Pyruvate + Ammonia (R00220, EC 4.3.1.17, 4.3.1.19). Catalysed by L-serine/L-threonine ammonia-lyase: sdsl (563642).

Reaction sequence 105 (genes listed for only part of it):
1. Progesterone <=> 11-Deoxycorticosterone. Progesterone + [Reduced NADPH---hemoprotein reductase] + Oxygen <=> 11-Deoxycorticosterone + [Oxidized NADPH---hemoprotein reductase] + H2O (R02213, EC 1.14.14.16). Catalysed by steroid 21-monooxygenase: cyp21a2.
2. 11-Deoxycorticosterone <=> Corticosterone. 11-Deoxycorticosterone + 2 Reduced ferredoxin + Oxygen + 2 H+ <=> Corticosterone + 2 Oxidized ferredoxin + H2O (R03851, EC 1.14.15.4). Catalysed by steroid 11beta-monooxygenase: cyp11c1.
3. Corticosterone <=> 18-Hydroxycorticosterone. Reaction R03262. No gene is listed for this step.
4. 18-Hydroxycorticosterone <=> Aldosterone. Reaction R03263. No gene is listed for this step.

Reaction sequence 106 (genes listed for only part of it):
1. Phosphatidate <=> CDP-diacylglycerol. CTP + Phosphatidate <=> Diphosphate + CDP-diacylglycerol (R01799, EC 2.7.7.41). Catalysed by phosphatidate cytidylyltransferase: cds1 (100002015), cds2 (394161).
2. CDP-diacylglycerol <=> Phosphatidylserine. Reaction R01800. No gene is listed for this step.
3. Phosphatidylserine <=> Phosphatidylethanolamine. Phosphatidylserine <=> Phosphatidylethanolamine + CO2 (R02055, EC 4.1.1.65). Catalysed by phosphatidylserine decarboxylase: pisd (553433).

Reaction sequence 107 (genes listed for only part of it):
1. myo-Inositol <=> D-Glucuronate. myo-Inositol + Oxygen <=> D-Glucuronate + H2O (R01184, EC 1.13.99.1). Catalysed by inositol oxygenase: miox (571850).
2. D-Glucuronate <=> D-Glucuronate 1-phosphate. ATP + D-Glucuronate <=> ADP + D-Glucuronate 1-phosphate (R01476, EC 2.7.1.43). Catalysed by glucuronokinase: gkup (569254).
3. D-Glucuronate 1-phosphate <=> UDP-glucuronate. Reaction R01381. No gene is listed for this step.

Further reactions:
Obtusifoliol <=> 4alpha-Methyl-5alpha-ergosta-8,14,24(28)-trien-3beta-ol. Obtusifoliol + 3 [Reduced NADPH---hemoprotein reductase] + 3 Oxygen <=> 4alpha-Methyl-5alpha-ergosta-8,14,24(28)-trien-3beta-ol + Formate + 3 [Oxidized NADPH---hemoprotein reductase] + 4 H2O (R05731, EC 1.14.14.154). Catalysed by sterol 14alpha-demethylase: cyp51a1.
4alpha-Methyl-5alpha-ergosta-8,14,24(28)-trien-3beta-ol <=> 4alpha-Methylfecosterol. 4alpha-Methyl-5alpha-ergosta-8,14,24(28)-trien-3beta-ol + NADPH + H+ <=> 4alpha-Methylfecosterol + NADP+ (R07483, EC 1.3.1.70). Catalysed by Delta14-sterol reductase: tm7sf2.
4alpha-Methylfecosterol <=> 24-Methylenelophenol (R07484, EC 5.3.3.5). Catalysed by cholestenol Delta-isomerase: ebp.
Delta7-Avenasterol <=> 5-Dehydroavenasterol. Delta7-Avenasterol + 2 Ferrocytochrome b5 + Oxygen + 2 H+ <=> 5-Dehydroavenasterol + 2 Ferricytochrome b5 + 2 H2O (R07486, EC 1.14.19.20). Catalysed by Delta7-sterol 5-desaturase: sc5d.
5-Dehydroavenasterol <=> Isofucosterol (R07487, EC 1.3.1.21). Catalysed by 7-dehydrocholesterol reductase: dhcr7.
Isofucosterol <=> beta-Sitosterol. Isofucosterol + NADPH + H+ <=> beta-Sitosterol + NADP+ (R07488, EC 1.3.1.-). Catalysed by Delta24-sterol reductase: dhcr24.
Episterol <=> 5-Dehydroepisterol. Episterol + 2 Ferrocytochrome b5 + Oxygen + 2 H+ <=> 5-Dehydroepisterol + 2 Ferricytochrome b5 + 2 H2O (R07491, EC 1.14.19.20). Catalysed by Delta7-sterol 5-desaturase: sc5d.
5-Dehydroepisterol <=> 24-Methylenecholesterol (R07492, EC 1.3.1.21). Catalysed by 7-dehydrocholesterol reductase: dhcr7.
24-Methylenecholesterol <=> Campesterol. 24-Methylenecholesterol + NADPH + H+ <=> Campesterol + NADP+ (R07493, EC 1.3.1.-). Catalysed by Delta24-sterol reductase: dhcr24.
(3S)-Citramalyl-CoA <=> Acetyl-CoA + Pyruvate (R00237, EC 4.1.3.25). Catalysed by (S)-citramalyl-CoA lyase: clybl (641475).
OPC8-CoA <=> trans-2-Enoyl-OPC8-CoA. OPC8-CoA + FAD <=> trans-2-Enoyl-OPC8-CoA + FADH2 (R07888, EC 1.3.3.6). Catalysed by acyl-CoA oxidase: acox3, acox1.
3-Oxo-OPC8-CoA <=> OPC6-CoA. OPC6-CoA + Acetyl-CoA <=> CoA + 3-Oxo-OPC8-CoA (R07891, EC 2.3.1.16). Catalysed by acetyl-CoA acyltransferase 1: acaa1.
OPC6-CoA <=> trans-2-Enoyl-OPC6-CoA. OPC6-CoA + FAD <=> trans-2-Enoyl-OPC6-CoA + FADH2 (R07892, EC 1.3.3.6). Catalysed by acyl-CoA oxidase: acox3, acox1.
3-Oxo-OPC6-CoA <=> OPC4-CoA. OPC4-CoA + Acetyl-CoA <=> CoA + 3-Oxo-OPC6-CoA (R07895, EC 2.3.1.16). Catalysed by acetyl-CoA acyltransferase 1: acaa1.
OPC4-CoA <=> trans-2-Enoyl-OPC4-CoA. OPC4-CoA + FAD <=> trans-2-Enoyl-OPC4-CoA + FADH2 (R07896, EC 1.3.3.6). Catalysed by acyl-CoA oxidase: acox3, acox1.
3-Oxo-OPC4-CoA <=> (+)-7-Isojasmonic acid CoA. (+)-7-Isojasmonic acid CoA + Acetyl-CoA <=> CoA + 3-Oxo-OPC4-CoA (R07899, EC 2.3.1.16). Catalysed by acetyl-CoA acyltransferase 1: acaa1.
Pyruvate <=> Oxaloacetate. ATP + Pyruvate + HCO3- <=> ADP + Orthophosphate + Oxaloacetate (R00344, EC 6.4.1.1). Catalysed by pyruvate carboxylase: pcxa (553283), pcxb (58068).
Citrate <=> Acetyl-CoA. ATP + Citrate + CoA <=> ADP + Orthophosphate + Acetyl-CoA + Oxaloacetate (R00352, EC 2.3.3.8). Catalysed by ATP citrate (pro-S)-lyase: aclya (436922), aclyb (794259).
(2S)-Ethylmalonyl-CoA <=> (2R)-Ethylmalonyl-CoA (R09979, EC 5.1.99.1). Catalysed by methylmalonyl-CoA/ethylmalonyl-CoA epimerase: mcee.
2-Oxoglutarate <=> L-Glutamate. L-Glutamate + NADP+ + H2O <=> 2-Oxoglutarate + Ammonia + NADPH + H+ (R00248, EC 1.4.1.3). Catalysed by glutamate dehydrogenase (NAD(P)+): glud1a (317737), glud1b (373092).
D-Erythrose 4-phosphate + Glycerone phosphate <=> Sedoheptulose 1,7-bisphosphate. Sedoheptulose 1,7-bisphosphate <=> Glycerone phosphate + D-Erythrose 4-phosphate (R01829, EC 4.1.2.13). Catalysed by fructose-bisphosphate aldolase, class I: aldob, aldoaa, aldocb, aldoab.
3-Methyl-2-oxobutanoic acid <=> L-Valine. L-Valine + 2-Oxoglutarate <=> 3-Methyl-2-oxobutanoic acid + L-Glutamate (R01214, EC 2.6.1.42). Catalysed by branched-chain amino acid aminotransferase: bcat1, bcat2.
(S)-3-Methyl-2-oxopentanoic acid <=> L-Isoleucine. L-Isoleucine + 2-Oxoglutarate <=> (S)-3-Methyl-2-oxopentanoic acid + L-Glutamate (R02199, EC 2.6.1.42). Catalysed by branched-chain amino acid aminotransferase: bcat1, bcat2.
L-Histidinol phosphate <=> L-Histidinol. L-Histidinol phosphate + H2O <=> L-Histidinol + Orthophosphate (R03013, EC 3.1.3.15). Catalysed by histidinol-phosphatase: afdnb (101886429).
D-Glycerate <=> 2-Phospho-D-glycerate. D-Glycerate + ATP <=> 2-Phospho-D-glycerate + ADP (R08572, EC 2.7.1.165). Catalysed by glycerate 2-kinase: glyctk (570678).
L-Glutamate <=> L-Glutamyl-tRNA(Glu). tRNA(Glu) + L-Glutamate + ATP <=> L-Glutamyl-tRNA(Glu) + Diphosphate + AMP (R05578, EC 6.1.1.17). Catalysed by glutamyl-tRNA synthetase: ears2 (751732); bifunctional glutamyl/prolyl-tRNA synthetase: eprs1 (562037).
Malonyl-[acp] methyl ester <=> 3-Ketoglutaryl-[acp] methyl ester. Malonyl-[acp] methyl ester + Malonyl-[acyl-carrier protein] <=> 3-Ketoglutaryl-[acp] methyl ester + CO2 + Acyl-carrier protein (R10115, EC 2.3.1.179). Catalysed by 3-oxoacyl-[acyl-carrier-protein] synthase II: oxsm.
Glutaryl-[acp] methyl ester <=> 3-Ketopimeloyl-[acp] methyl ester. Glutaryl-[acp] methyl ester + Malonyl-[acyl-carrier protein] <=> 3-Ketopimeloyl-[acp] methyl ester + CO2 + Acyl-carrier protein (R10119, EC 2.3.1.179). Catalysed by 3-oxoacyl-[acyl-carrier-protein] synthase II: oxsm.
alpha-D-Sedoheptulopyranose 7-phosphate <=> 2-epi-5-epi-Valiolone. alpha-D-Sedoheptulopyranose 7-phosphate <=> 2-epi-5-epi-Valiolone + Orthophosphate (R10937, EC 4.2.3.152). Catalysed by 2-epi-5-epi-valiolone synthase: eevs (100003999).
Dodecanoyl-[acyl-carrier protein] <=> Dodecanoic acid. Dodecanoyl-[acyl-carrier protein] + H2O <=> Acyl-carrier protein + Dodecanoic acid (R04014, EC 3.1.2.21). Catalysed by medium-chain acyl-[acyl-carrier-protein] hydrolase: olah (568096).
Uridine <=> alpha-D-Ribose 1-phosphate. Uridine + Orthophosphate <=> Uracil + alpha-D-Ribose 1-phosphate (R01876, EC 2.4.2.3). Catalysed by uridine phosphorylase: upp2 (393113), upp1 (503707).
Riboflavin <=> FMN. ATP + Riboflavin <=> ADP + FMN (R00549, EC 2.7.1.26). Catalysed by riboflavin kinase: rfk (560915).
FMN <=> FAD. ATP + FMN <=> Diphosphate + FAD (R00161, EC 2.7.7.2). Catalysed by FAD synthetase: flad1 (445492).
5-Methoxy-2-methyl-3-(all-trans-polyprenyl)benzene-1,4-diol <=> 3-Demethylubiquinol. 5-Methoxy-2-methyl-3-(all-trans-polyprenyl)benzene-1,4-diol + Reduced acceptor + Oxygen <=> 3-Demethylubiquinol + Acceptor + H2O (R12067, EC 1.14.99.60). Catalysed by 3-demethoxyubiquinol 3-hydroxylase: coq7.
L-Cystathionine <=> L-Homocysteine. L-Cystathionine + H2O <=> L-Homocysteine + Ammonia + Pyruvate (R01286, EC 4.4.1.13). Catalysed by kynurenine---oxoglutarate transaminase / cysteine-S-conjugate beta-lyase / glutamine---phenylpyruvate transaminase: LOC103911233 (103911233), kyat3.2 (393315), kyat3.1 (571201), kyat1 (791592).
L-Homocysteine <=> L-Methionine. 5-Methyltetrahydrofolate + L-Homocysteine <=> Tetrahydrofolate + L-Methionine (R00946, EC 2.1.1.13). Catalysed by 5-methyltetrahydrofolate--homocysteine methyltransferase: mtr (378847).
Cob(II)yrinate a,c diamide <=> Adenosyl cobyrinate a,c diamide. 2 ATP + 2 Cob(II)yrinate a,c diamide + [Reduced NADPH---hemoprotein reductase] <=> 2 Triphosphate + 2 Adenosyl cobyrinate a,c diamide + [Oxidized NADPH---hemoprotein reductase] (R12184, EC 2.5.1.17). Catalysed by cob(I)alamin adenosyltransferase: mmab (557077).
5-Carboxy-2-pentenoyl-CoA <=> (3S)-3-Hydroxyadipyl-CoA. 5-Carboxy-2-pentenoyl-CoA + H2O <=> (3S)-3-Hydroxyadipyl-CoA (R06942, EC 4.2.1.17). Catalysed by enoyl-CoA hydratase: echs1; enoyl-CoA hydratase / 3-hydroxyacyl-CoA dehydrogenase / 3,2-trans-enoyl-CoA isomerase: ehhadh; enoyl-CoA hydratase / long-chain 3-hydroxyacyl-CoA dehydrogenase: hadhaa, hadhab.
(3S)-3-Hydroxyadipyl-CoA <=> 3-Oxoadipyl-CoA. (3S)-3-Hydroxyadipyl-CoA + NAD+ <=> 3-Oxoadipyl-CoA + NADH + H+ (R06941, EC 1.1.1.35). Catalysed by 3-hydroxyacyl-CoA dehydrogenase: hadh; enoyl-CoA hydratase / 3-hydroxyacyl-CoA dehydrogenase / 3,2-trans-enoyl-CoA isomerase: ehhadh.
D-Fructose 6-phosphate <=> D-Mannose 6-phosphate. D-Mannose 6-phosphate <=> D-Fructose 6-phosphate (R00772, EC 5.3.1.8). Catalysed by mannose-6-phosphate isomerase: mpi (613246).
L-Galactose <=> L-Galactono-1,4-lactone. L-Galactose + NAD+ <=> L-Galactono-1,4-lactone + NADH + H+ (R07675, EC 1.1.1.122). Catalysed by D-threo-aldose 1-dehydrogenase: hsd17b14 (445127).
Oxaloacetate <=> L-Aspartate. L-Aspartate + 2-Oxoglutarate <=> Oxaloacetate + L-Glutamate (R00355, EC 2.6.1.1). Catalysed by aspartate aminotransferase, cytoplasmic: got1, got1l1; aspartate aminotransferase, mitochondrial: got2b, got2a.
Pyruvate <=> L-Alanine. L-Alanine + 2-Oxoglutarate <=> Pyruvate + L-Glutamate (R00258, EC 2.6.1.2). Catalysed by alanine transaminase: si:ch211-217a12.1 (100148522), gpt (403086), gpt2 (799963).
L-Glutamate <=> N-Acetyl-L-glutamate. Acetyl-CoA + L-Glutamate <=> CoA + N-Acetyl-L-glutamate (R00259, EC 2.3.1.1). Catalysed by N-acetylglutamate synthase: nags (557716).
7,8-Dihydroneopterin 3'-triphosphate <=> 6-Carboxy-5,6,7,8-tetrahydropterin. 7,8-Dihydroneopterin 3'-triphosphate + H2O <=> 6-Carboxy-5,6,7,8-tetrahydropterin + Acetaldehyde + Triphosphate (R09959, EC 4.1.2.50). Catalysed by 6-pyruvoyltetrahydropterin/6-carboxytetrahydropterin synthase: pts.
Acetate <=> Acetyl-CoA. ATP + Acetate + CoA <=> AMP + Diphosphate + Acetyl-CoA (R00235, EC 6.2.1.1). Catalysed by acetyl-CoA synthetase: acss2 (436914), acss1 (541435), acss2l (560020).
L-Gulonate <=> L-Gulono-1,4-lactone. L-Gulono-1,4-lactone + H2O <=> L-Gulonate (R02933, EC 3.1.1.17). Catalysed by gluconolactonase: rgn (403070).
2-Oxo-3-hydroxy-4-phosphobutanoate <=> O-Phospho-4-hydroxy-L-threonine. O-Phospho-4-hydroxy-L-threonine + 2-Oxoglutarate <=> 2-Oxo-3-hydroxy-4-phosphobutanoate + L-Glutamate (R05085, EC 2.6.1.52). Catalysed by phosphoserine aminotransferase: psat1.
Pyridoxine phosphate <=> Pyridoxal phosphate. Pyridoxine phosphate + Oxygen <=> Hydrogen peroxide + Pyridoxal phosphate (R00278, EC 1.4.3.5). Catalysed by pyridoxamine 5'-phosphate oxidase: pnpo (402868).
Thiamin monophosphate <=> Thiamine. Thiamin monophosphate + H2O <=> Thiamine + Orthophosphate (R02135, EC 3.1.3.1, 3.1.3.2). Catalysed by alkaline phosphatase: alp3, alpl, alpi.1, alpi.2; low molecular weight phosphotyrosine protein phosphatase: acp1 (541489).
Thiamine <=> Thiamin diphosphate. ATP + Thiamine <=> AMP + Thiamin diphosphate (R00619, EC 2.7.6.2). Catalysed by thiamine pyrophosphokinase: tpk1 (450054).
L-Tryptophan <=> Tryptamine. L-Tryptophan <=> Tryptamine + CO2 (R00685, EC 4.1.1.105, 4.1.1.28). Catalysed by aromatic-L-amino-acid/L-tryptophan decarboxylase: ddc.
2-trans,6-trans-Farnesal <=> Farnesoic acid. 2-trans,6-trans-Farnesal + NAD+ + H2O <=> Farnesoic acid + NADH + H+ (R08146, EC 1.2.1.3). Catalysed by aldehyde dehydrogenase (NAD+): aldh3a1, aldh3a2a, aldh2.2, aldh2.1, aldh3a2b, aldh16a1.
L-Threonine <=> 2-Oxobutanoate. L-Threonine <=> 2-Oxobutanoate + Ammonia (R00996, EC 4.3.1.19). Catalysed by L-serine/L-threonine ammonia-lyase: sdsl.
L-Cystathionine <=> L-Cysteine. L-Cystathionine + H2O <=> L-Cysteine + Ammonia + 2-Oxobutanoate (R01001, EC 4.4.1.1). Catalysed by cystathionine gamma-lyase: cth (322055), cthl (445818).
L-Tyrosine <=> Tyramine. L-Tyrosine <=> Tyramine + CO2 (R00736, EC 4.1.1.28). Catalysed by aromatic-L-amino-acid/L-tryptophan decarboxylase: ddc.
Ammonia <=> L-Glutamine. ATP + L-Glutamate + Ammonia <=> ADP + Orthophosphate + L-Glutamine (R00253, EC 6.3.1.2). Catalysed by glutamine synthetase: glula (100000775), glulb (336473), glulc (566165).
(2R)-3-Sulfolactate <=> 3-Sulfopyruvate. (2R)-3-Sulfolactate + NAD+ <=> 3-Sulfopyruvate + NADH + H+ (R07136, EC 1.1.1.37). Catalysed by malate dehydrogenase: mdh1ab, mdh1aa; malate dehydrogenase: mdh2.
N-Acetylornithine <=> L-Ornithine. N-Acetylornithine + H2O <=> Acetate + L-Ornithine (R00669, EC 3.5.1.14). Catalysed by aminoacylase: acy1.2 (100001620), acy1 (393970).
L-Aspartate <=> beta-Alanine. L-Aspartate <=> beta-Alanine + CO2 (R00489, EC 4.1.1.11, 4.1.1.15). Catalysed by glutamate decarboxylase: gad3, gad1a, gad1b, gad2; sulfinoalanine decarboxylase / aspartate 1-decarboxylase: csad (492476).
Acetoacetate <=> (R)-3-Hydroxybutanoate. (R)-3-Hydroxybutanoate + NAD+ <=> Acetoacetate + NADH + H+ (R01361, EC 1.1.1.30). Catalysed by 3-hydroxybutyrate dehydrogenase: bdh1 (100037356).
Spermine <=> 3-Aminopropanal. Spermine + Oxygen + H2O <=> Spermidine + 3-Aminopropanal + Hydrogen peroxide (R09076, EC 1.5.3.16). Catalysed by spermine oxidase: smox (387290), paox1 (564675).
3-Aminopropanal <=> beta-Alanine. 3-Aminopropanal + NAD+ + H2O <=> beta-Alanine + NADH + H+ (R00904, EC 1.2.1.3, 1.2.1.5). Catalysed by aldehyde dehydrogenase (NAD+): aldh3a1, aldh3a2a, aldh2.2, aldh2.1, aldh3a2b, aldh16a1; aldehyde dehydrogenase (NAD(P)+): aldh3b1 (282559), aldh3b4 (557008); aldehyde dehydrogenase family 9 member A1: aldh9a1a.1, aldh9a1a.2, aldh9a1b; aldehyde dehydrogenase family 7 member A1: aldh7a1.
dTDP-glucose <=> dTDP-4-oxo-6-deoxy-D-glucose. dTDP-glucose <=> dTDP-4-oxo-6-deoxy-D-glucose + H2O (R06513, EC 4.2.1.46). Catalysed by dTDP-glucose 4,6-dehydratase: tgds (327507).
N-Acetyl-alpha-D-galactosamine 1-phosphate <=> UDP-N-acetyl-D-galactosamine. UTP + N-Acetyl-alpha-D-galactosamine 1-phosphate <=> Diphosphate + UDP-N-acetyl-D-galactosamine (R10183, EC 2.7.7.83). Catalysed by UDP-N-acetylglucosamine/UDP-N-acetylgalactosamine diphosphorylase: uap1, uap1l1.

Name of this pathway: Metabolic pathways - Danio rerio (zebrafish)
KEGG pathway dre01100
